KBase model GCF_000092985.1: Ascorbate and aldarate metabolism
Organism: Nocardiopsis dassonvillei subsp. dassonvillei DSM 43111
5 reactions and 5 genes.
The model file names no subsystems; reactions are grouped by the subsystem or pathway that their identifiers have in BiGG, VMH, KEGG or MetaCyc, so a group may be only a fragment of its pathway.

1. L-gulono-1,4-lactone:oxygen 2-oxidoreductase, EC 1.1.3.8
   O2 + L-Gulonolactone → H2O2 + L-xylo-Hexulonolactone  (cytosol)
   Genes: NDAS_RS02095
   KEGG R03184

2. rxn00449, EC 1.1.3.8
   L-Ascorbate + H+ ⇌ L-xylo-Hexulonolactone  (cytosol)
   Genes: NDAS_RS02095
   KEGG R00647

3. D-glucarate hydro-lyase, EC 4.2.1.40
   D-Glucarate → H2O + 2-Dehydro-3-deoxy-D-glucarate  (cytosol)
   Genes: NDAS_RS12355
   KEGG R08056

4. D-Glucarate hydro-lyase, EC 4.2.1.40
   D-Glucarate → H2O + 5-Dehydro-4-deoxy-D-glucarate  (cytosol)
   Genes: NDAS_RS12355
   KEGG R02752

5. 5-Dehydro-4-deoxy-D-glucarate hydro-lyase (decarboxylating), EC 4.2.1.41
   H+ + 5-Dehydro-4-deoxy-D-glucarate → H2O + CO2 + 2,5-Dioxopentanoate  (cytosol)
   Genes: NDAS_RS19970 and NDAS_RS12365 and NDAS_RS09990
   KEGG R02279